# Nitrogen cycle - Phytohabitans flavus
KEGG pathway pfla01310
Organism: Phytohabitans flavus (Prokaryotes > Bacteria > Actinomycetota > Phytohabitans)
Projected from a reference pathway through KEGG orthologs, so not all of it need apply to this organism.
Class: Pathway map

[Reactions]
* Nitrite => Ammonia. Ammonia + 3 NAD+ + 2 H2O <=> Nitrite + 3 NADH + 3 H+ (R00787, EC 1.7.1.15). Catalysed by nitrite reductase (NADH) large subunit: nasB (Pflav_078300); nitrite reductase (NADH) small subunit: nasD (Pflav_078290).
